One subsystem of Path2Models BMID000000140289, a genome-scale metabolic model of Azoarcus sp. (strain BH72): 7 reactions and 21 genes.
The model assigns no subsystems; reactions are grouped by the KEGG pathway of their KEGG reaction, so a group may be only a fragment of its pathway. Arrows are two-way because the pipeline did not curate directions.

reaction | equation | compartment | EC | gene rule | PMID
R07899 | CoA + OPC4-3-ketoacyl-CoA <=> acetyl-CoA(4-) + jasmonoyl-CoA | intracellular | 2.3.1.16 | azo0310 or azo0469 or azo3059 or MetaCyc_GCO7_556_MONOMER or MetaCyc_GCO7_2743_MONOMER or MetaCyc_GCO7_3304_MONOMER | -
R07902 | H2O + jasmonoyl-CoA <=> H(+) + CoA + (+)-7-iso-jasmonate | intracellular | 3.1.2.20, 3.2.1.- | MetaCyc_GCO7_1912_MONOMER or MetaCyc_GCO7_2369_MONOMER | -
R07895 | CoA + OPC6-3-ketoacyl-CoA <=> acetyl-CoA(4-) + OPC4-CoA | intracellular | 2.3.1.16 | azo0310 or azo0469 or azo3059 or MetaCyc_GCO7_556_MONOMER or MetaCyc_GCO7_2743_MONOMER or MetaCyc_GCO7_3304_MONOMER | -
R07891 | CoA + OPC8-3-ketoacyl-CoA <=> acetyl-CoA(4-) + OPC6-CoA | intracellular | 2.3.1.16 | azo0310 or azo0469 or azo3059 or MetaCyc_GCO7_556_MONOMER or MetaCyc_GCO7_2743_MONOMER or MetaCyc_GCO7_3304_MONOMER | -
R07897 | H2O + OPC4-trans-2-enoyl-CoA <=> OPC4-3-hydroxyacyl-CoA | intracellular | 4.2.1.17, 4.2.1.74 | MetaCyc_GCO7_313_MONOMER or MetaCyc_GCO7_546_MONOMER or MetaCyc_GCO7_714_MONOMER or MetaCyc_GCO7_716_MONOMER or MetaCyc_GCO7_1036_MONOMER or MetaCyc_GCO7_1942_MONOMER or MetaCyc_GCO7_2173_MONOMER or MetaCyc_GCO7_2178_MONOMER or MetaCyc_GCO7_2744_MONOMER or MetaCyc_GCO7_3288_MONOMER or MetaCyc_GCO7_3301_MONOMER or MetaCyc_GCO7_3314_MONOMER or MetaCyc_GCO7_4102_MONOMER | -
R07889 | H2O + OPC8-trans-2-enoyl-CoA <=> OPC8-3-hydroxyacyl-CoA | intracellular | 4.2.1.17, 4.2.1.74 | MetaCyc_GCO7_313_MONOMER or MetaCyc_GCO7_546_MONOMER or MetaCyc_GCO7_714_MONOMER or MetaCyc_GCO7_716_MONOMER or MetaCyc_GCO7_1036_MONOMER or MetaCyc_GCO7_1942_MONOMER or MetaCyc_GCO7_2173_MONOMER or MetaCyc_GCO7_2178_MONOMER or MetaCyc_GCO7_2744_MONOMER or MetaCyc_GCO7_3288_MONOMER or MetaCyc_GCO7_3301_MONOMER or MetaCyc_GCO7_3314_MONOMER or MetaCyc_GCO7_4102_MONOMER | -
R07893 | H2O + OPC6-trans-2-enoyl-CoA <=> OPC6-3-hydroxyacyl-CoA | intracellular | 4.2.1.17, 4.2.1.74 | MetaCyc_GCO7_313_MONOMER or MetaCyc_GCO7_546_MONOMER or MetaCyc_GCO7_714_MONOMER or MetaCyc_GCO7_716_MONOMER or MetaCyc_GCO7_1036_MONOMER or MetaCyc_GCO7_1942_MONOMER or MetaCyc_GCO7_2173_MONOMER or MetaCyc_GCO7_2178_MONOMER or MetaCyc_GCO7_2744_MONOMER or MetaCyc_GCO7_3288_MONOMER or MetaCyc_GCO7_3301_MONOMER or MetaCyc_GCO7_3314_MONOMER or MetaCyc_GCO7_4102_MONOMER | -

Subsystem: alpha-Linolenic acid metabolism